Skeletal Muscle ['T3(81374)'] (ACabbia/tissueModels-distance): Transport, Peroxisomal
Organism: an organism or community that the file does not name
83 reactions and 9 genes.
The model file names no subsystems; reactions are grouped by the subsystem or pathway that their identifiers have in BiGG, VMH, KEGG or MetaCyc, so a group may be only a fragment of its pathway.

1. acetoacetate intracellular transport unknown mechanism
   acetoacetate [cytoplasm] <-> acetoacetate [peroxisome]

2. acetaldehyde peroxisomal diffusion
   acetaldehyde [peroxisome] <-> acetaldehyde [cytoplasm]

3. fatty acid intracellular transport
   (7Z,10Z,13Z,16Z)-docosatetraenoyl-CoA(4-) [cytoplasm] <-> (7Z,10Z,13Z,16Z)-docosatetraenoyl-CoA(4-) [peroxisome]

4. AKG transporter, peroxisome
   2-oxoglutarate(2-) [cytoplasm] <-> 2-oxoglutarate(2-) [peroxisome]

5. Active transport
   2-oxoglutarate(2-) [cytoplasm] + isocitrate(3-) [peroxisome] <-> 2-oxoglutarate(2-) [peroxisome] + isocitrate(3-) [cytoplasm]

6. fatty acid intracellular transport
   icosanoyl-CoA [cytoplasm] <-> icosanoyl-CoA [peroxisome]

7. fatty acid intracellular transport
   arachidonoyl-CoA(4-) [cytoplasm] <-> arachidonoyl-CoA(4-) [peroxisome]

8. fatty acid intracellular transport
   docosahexaenoyl-CoA(4-) [cytoplasm] <-> docosahexaenoyl-CoA(4-) [peroxisome]

9. fatty acid intracellular transport
   (7Z,10Z,13Z,16Z,19Z)-docosapentaenoyl-CoA(4-) [cytoplasm] <-> (7Z,10Z,13Z,16Z,19Z)-docosapentaenoyl-CoA(4-) [peroxisome]

10. CO2 peroxisomal transport
   CO2 [cytoplasm] <-> CO2 [peroxisome]

11. coenzyme A transport, peroxisomal
   coenzyme A(4-) [cytoplasm] <-> coenzyme A(4-) [peroxisome]

12. esterification of butyrylcoa to butyrylcarnitine for transport
   butyryl-CoA(4-) + (R)-carnitine <-> O-butanoylcarnitine + coenzyme A(4-)  (peroxisome)
   Genes: HGNC:2366

13. transport of bytyrylcarnitine from peroxisomes
   O-butanoylcarnitine [peroxisome] <-> O-butanoylcarnitine [cytoplasm]
   Genes: HGNC:1421

14. esterification of of hexanoylcoa for transport  into cytosol
   (R)-carnitine + hexanoyl-CoA(4-) <-> O-hexanoylcarnitine + coenzyme A(4-)  (peroxisome)
   Genes: HGNC:2366

15. transport of hexanoylcarnitine into cytosol
   O-hexanoylcarnitine [peroxisome] <-> O-hexanoylcarnitine [cytoplasm]
   Genes: HGNC:1421

16. carnitine transport peroxisome to mitochondria
   O-(4,8-dimethylnonanoyl)carnitine [peroxisome] <-> O-(4,8-dimethylnonanoyl)carnitine [mitochondrion]

17. fatty acid intracellular transport
   docosa-4,7,10,13,16-pentaenoyl coenzyme A [cytoplasm] <-> docosa-4,7,10,13,16-pentaenoyl coenzyme A [peroxisome]

18. lipid, flip-flop intracellular transport
   3alpha,7alpha-dihydroxy-5beta-cholestan-26-oic acid [mitochondrion] <-> 3alpha,7alpha-dihydroxy-5beta-cholestan-26-oic acid [peroxisome]

19. ethanol reversible peroxisomal transport
   ethanol [cytoplasm] <-> ethanol [peroxisome]

20. FADH2 transporter, peroxisomal
   FADH2(2-) [cytoplasm] <-> FADH2(2-) [peroxisome]

21. FAD transporter, peroxisomal
   FAD [cytoplasm] <-> FAD [peroxisome]

22. formyl coa transport
   formyl-CoA(4-) [peroxisome] <-> formyl-CoA(4-) [cytoplasm]

23. lipid, flip-flop intracellular transport
   2-trans,6-trans-farnesyl diphosphate(3-) [peroxisome] <-> 2-trans,6-trans-farnesyl diphosphate(3-) [cytoplasm]

24. lipid, flip-flop intracellular transport
   2-trans,6-trans-farnesyl diphosphate(3-) [peroxisome] <-> 2-trans,6-trans-farnesyl diphosphate(3-) [endoplasmic reticulum]

25. glyoxylate transport, peroxisomal
   glyoxylate [cytoplasm] <-> glyoxylate [peroxisome]

26. glycolate transport into peroxisome
   glycolate [cytoplasm] -> glycolate [peroxisome]

27. glycine passive transport to peroxisome
   glycine [cytoplasm] <-> glycine [peroxisome]

28. hydrogen peroxide peroxisomal transport via diffusion
   hydrogen peroxide [cytoplasm] <-> hydrogen peroxide [peroxisome]

29. H2O transport, peroxisomal
   H2O [cytoplasm] <-> H2O [peroxisome]

30. hdd2coa intracellular transport
   (E)-hexadec-2-enoyl-CoA(4-) [cytoplasm] <-> (E)-hexadec-2-enoyl-CoA(4-) [peroxisome]

31. fatty acid intracellular transport
   hexacosanoyl-CoA(4-) [cytoplasm] <-> hexacosanoyl-CoA(4-) [peroxisome]

32. Hydroxymethylglutaryl-CoA reversible peroxisomal transport
   (3S)-3-hydroxy-3-methylglutaryl-CoA [cytoplasm] <-> (3S)-3-hydroxy-3-methylglutaryl-CoA [peroxisome]

33. hydroxypyruate transport, peroxisomal
   3-hydroxypyruvate [cytoplasm] <-> 3-hydroxypyruvate [peroxisome]

34. H transporter, peroxisome
   H+ [cytoplasm] <-> H+ [peroxisome]

35. Isopentenyl diphosphate transport (peroxisome)
   isopentenyl diphosphate(3-) [peroxisome] <-> isopentenyl diphosphate(3-) [cytoplasm]

36. fatty acid intracellular transport
   tetracosanoyl-CoA(4-) [cytoplasm] <-> tetracosanoyl-CoA(4-) [peroxisome]

37. NADPH transporter, peroxisome
   NADPH(4-) [cytoplasm] -> NADPH(4-) [peroxisome]

38. NADP transporter, peroxisome
   NADP(3-) [peroxisome] -> NADP(3-) [cytoplasm]

39. sodium transport via diffusion (perioxisome)
   sodium(1+) [cytoplasm] <-> sodium(1+) [peroxisome]

40. ammonia peroxisomal transport
   ammonium [cytoplasm] <-> ammonium [peroxisome]

41. fatty acid intracellular transport
   (15Z)-tetracosenoyl-CoA(4-) [cytoplasm] <-> (15Z)-tetracosenoyl-CoA(4-) [peroxisome]

42. superoxide anion transport via diffusion (peroxisome)
   superoxide [cytoplasm] <-> superoxide [peroxisome]

43. O2  transport, peroxisomal
   dioxygen [cytoplasm] <-> dioxygen [peroxisome]

44. fatty acid intracellular transport
   octanoyl-CoA(4-) [cytoplasm] <-> octanoyl-CoA(4-) [peroxisome]

45. fatty acid intracellular transport
   oleoyl-CoA(4-) [cytoplasm] <-> oleoyl-CoA(4-) [peroxisome]

46. Diphosphate transporter, peroxisome
   diphosphate(3-) [cytoplasm] <-> diphosphate(3-) [peroxisome]

47. pristanal peroxisomal transport
   Pristanal c [peroxisome] <-> Pristanal c [cytoplasm]

48. prist peroxisomal transport
   pristanic acid [peroxisome] <-> pristanic acid [cytoplasm]

49. Sterol carrier protein 2
   phytanoyl-CoA(4-) [cytoplasm] <-> phytanoyl-CoA(4-) [peroxisome]
   Genes: HGNC:10606

50. Sterol carrier protein 2
   4,8 dimethylnonanoyl-CoA [cytoplasm] <-> 4,8 dimethylnonanoyl-CoA [peroxisome]
   Genes: HGNC:10606

51. L-serine transport, peroxisomal
   L-serine [cytoplasm] <-> L-serine [peroxisome]

52. bile acid intracellular transport
   taurocholate [peroxisome] <-> taurocholate [cytoplasm]

53. fatty acid intracellular transport
   (6Z,9Z,12Z,15Z,18Z,21Z)-tetracosahexaenoyl-CoA(4-) [cytoplasm] <-> (6Z,9Z,12Z,15Z,18Z,21Z)-tetracosahexaenoyl-CoA(4-) [peroxisome]

54. fatty acid intracellular transport
   (6Z,9Z,12Z,15Z,18Z)-tetracosapentaenoyl-CoA [cytoplasm] <-> (6Z,9Z,12Z,15Z,18Z)-tetracosapentaenoyl-CoA [peroxisome]

55. fatty acid intracellular transport
   (6Z,9Z,12Z,15Z,18Z)-tetracosapentaenoyl-CoA(4-) [cytoplasm] <-> (6Z,9Z,12Z,15Z,18Z)-tetracosapentaenoyl-CoA(4-) [peroxisome]

56. lipid, flip-flop intracellular transport
   3alpha,7alpha,12alpha-trihydroxy-5beta-cholestan-26-oic acid [mitochondrion] <-> 3alpha,7alpha,12alpha-trihydroxy-5beta-cholestan-26-oic acid [peroxisome]

57. fatty acid intracellular transport
   (5Z,8Z,11Z,14Z,17Z)-icosapentaenoyl-CoA(4-) [cytoplasm] <-> (5Z,8Z,11Z,14Z,17Z)-icosapentaenoyl-CoA(4-) [peroxisome]

58. Neurotransmitter:Sodium Symporter (NSS) TCDB:2.A.22.3.3
   taurine [cytoplasm] -> taurine [peroxisome]
   Genes: HGNC:11052

59. MCT 1 Transport reaction
   (R)-mevalonate [cytoplasm] <-> (R)-mevalonate [peroxisome]
   Genes: HGNC:10922

60. Postulated transport reaction
   choloyl-CoA(4-) [peroxisome] <-> choloyl-CoA(4-) [cytoplasm]

61. Postulated transport reaction
   ATP(4-) [endoplasmic reticulum] + 3alpha,7alpha-dihydroxy-5beta-cholestan-26-oyl-CoA [endoplasmic reticulum] + H2O [endoplasmic reticulum] -> ADP(3-) [endoplasmic reticulum] + 3alpha,7alpha-dihydroxy-5beta-cholestan-26-oyl-CoA [peroxisome] + H+ [endoplasmic reticulum] + phosphate [endoplasmic reticulum]

62. Postulated transport reaction
   ATP(4-) [endoplasmic reticulum] + (25R)-3alpha,7alpha,12alpha-trihydroxy-5beta-cholestan-26-oyl-CoA(4-) [endoplasmic reticulum] + H2O [endoplasmic reticulum] -> ADP(3-) [endoplasmic reticulum] + (25R)-3alpha,7alpha,12alpha-trihydroxy-5beta-cholestan-26-oyl-CoA(4-) [peroxisome] + H+ [endoplasmic reticulum] + phosphate [endoplasmic reticulum]

63. Postulated transport reaction
   chenodeoxycholoyl-CoA [peroxisome] <-> chenodeoxycholoyl-CoA [cytoplasm]

64. Postulated transport reaction
   propionyl-CoA(4-) [cytoplasm] <-> propionyl-CoA(4-) [peroxisome]

65. ATP-binding Cassette (ABC) TCDB:3.A.1.203.3
   ATP(4-) [cytoplasm] + H2O [cytoplasm] + linoleoyl-CoA [cytoplasm] -> ADP(3-) [cytoplasm] + H+ [cytoplasm] + linoleoyl-CoA [peroxisome] + phosphate [cytoplasm]
   Genes: HGNC:61

66. Major Facilitator(MFS) TCDB:2.A.1.13.1
   H+ [peroxisome] + (S)-lactate [peroxisome] <-> H+ [cytoplasm] + (S)-lactate [cytoplasm]
   Genes: HGNC:10922

67. ATP-binding Cassette (ABC) TCDB:3.A.1.203.1
   ATP(4-) [cytoplasm] + H2O [cytoplasm] + 3alpha,7alpha,12alpha-trihydroxy-5beta-cholestan-26-oic acid [cytoplasm] -> ADP(3-) [cytoplasm] + H+ [cytoplasm] + phosphate [cytoplasm] + 3alpha,7alpha,12alpha-trihydroxy-5beta-cholestan-26-oic acid [peroxisome]
   Genes: HGNC:67

68. ATP-binding Cassette (ABC) TCDB:3.A.1.203.1
   ATP(4-) [cytoplasm] + 3alpha,7alpha-dihydroxy-5beta-cholestan-26-oic acid [cytoplasm] + H2O [cytoplasm] -> ADP(3-) [cytoplasm] + 3alpha,7alpha-dihydroxy-5beta-cholestan-26-oic acid [peroxisome] + H+ [cytoplasm] + phosphate [cytoplasm]
   Genes: HGNC:67

69. transport of dimethylnonanoylcarnitine from peroxisomes to cytosol
   O-(4,8-dimethylnonanoyl)carnitine [peroxisome] <-> O-(4,8-dimethylnonanoyl)carnitine [cytoplasm]
   Genes: HGNC:1421

70. transport of 13-docosenoylcoa into peroxisomes
   ATP(4-) [cytoplasm] + 13-docosenoylcoa [cytoplasm] + H2O [cytoplasm] -> ADP(3-) [cytoplasm] + 13-docosenoylcoa [peroxisome] + H+ [cytoplasm] + phosphate [cytoplasm]
   Genes: HGNC:61 and HGNC:66

71. transport of behenoylcoa into peroxisomes
   ATP(4-) [cytoplasm] + behenoyl-CoA(4-) [cytoplasm] + H2O [cytoplasm] -> ADP(3-) [cytoplasm] + behenoyl-CoA(4-) [peroxisome] + H+ [cytoplasm] + phosphate [cytoplasm]
   Genes: HGNC:61 and HGNC:66

72. transport of phytanoylcoa from cytosol to peroxisomes.
   ATP(4-) [cytoplasm] + H2O [cytoplasm] + phytanoyl-CoA(4-) [cytoplasm] -> ADP(3-) [cytoplasm] + H+ [cytoplasm] + phytanoyl-CoA(4-) [peroxisome] + phosphate [cytoplasm]
   Genes: HGNC:67

73. transport of Stearoyl-CoA from cytosol to peroxisomes
   ATP(4-) [cytoplasm] + H2O [cytoplasm] + stearoyl-CoA(4-) [cytoplasm] -> ADP(3-) [cytoplasm] + H+ [cytoplasm] + phosphate [cytoplasm] + stearoyl-CoA(4-) [peroxisome]
   Genes: HGNC:61

74. transport of stearidonylcoa into peroxisomes.
   ATP(4-) [cytoplasm] + H2O [cytoplasm] + (6Z,9Z,12Z,15Z)-octadecatetraenoyl-CoA(4-) [cytoplasm] -> ADP(3-) [cytoplasm] + H+ [cytoplasm] + phosphate [cytoplasm] + (6Z,9Z,12Z,15Z)-octadecatetraenoyl-CoA(4-) [peroxisome]
   Genes: HGNC:61

75. Lactate transport
   (S)-lactate [peroxisome] -> (S)-lactate [cytoplasm]

76. carnitine-propcarnitine carrier, peroxisomal
   (R)-carnitine [cytoplasm] + O-propanoylcarnitine [peroxisome] -> (R)-carnitine [peroxisome] + O-propanoylcarnitine [cytoplasm]

77. Facilitated diffusion
   O-malonylcarnitine [cytoplasm] + (R)-carnitine [peroxisome] -> O-malonylcarnitine [peroxisome] + (R)-carnitine [cytoplasm]

78. carnitine-acetylcarnitine carrier, peroxisomal
   O-acetyl-L-carnitine [peroxisome] + (R)-carnitine [cytoplasm] -> O-acetyl-L-carnitine [cytoplasm] + (R)-carnitine [peroxisome]
   Genes: HGNC:2342

79. COT Facilitated diffusion
   O-octanoyl-L-carnitine [peroxisome] + (R)-carnitine [cytoplasm] -> O-octanoyl-L-carnitine [cytoplasm] + (R)-carnitine [peroxisome]
   Genes: HGNC:2366

80. Facilitated diffusion
   (R)-carnitine [cytoplasm] + O-linoelaidylcarnitine [peroxisome] -> (R)-carnitine [peroxisome] + O-linoelaidylcarnitine [cytoplasm]

81. Facilitated diffusion
   C20:4 carnitine [endoplasmic reticulum] + (R)-carnitine [cytoplasm] <-> C20:4 carnitine [cytoplasm] + (R)-carnitine [endoplasmic reticulum]

82. pristcoa peroxisomal transport
   pristanoyl-CoA [peroxisome] <-> pristanoyl-CoA [cytoplasm]

83. transport of pristanoylcoa from cytosol to peroxisomes.
   ATP(4-) [cytoplasm] + H2O [cytoplasm] + pristanoyl-CoA [cytoplasm] -> ADP(3-) [cytoplasm] + H+ [cytoplasm] + phosphate [cytoplasm] + pristanoyl-CoA [peroxisome]
   Genes: HGNC:67

Genes: HGNC:2366, HGNC:2342, HGNC:10606, HGNC:11052, HGNC:10922, HGNC:61, HGNC:67, HGNC:1421, HGNC:66